One subsystem of YL31 (AGStecher/OMM12-Resource), a genome-scale metabolic model of Flavonifractor plautii: 25 reactions and 1 gene.

1. 2,5-dioxopentanoate:NADP+ 5-oxidoreductase, EC 1.2.1.3, 1.1.1.70
   H2O + NADP + 2,5-Dioxopentanoate ⇌ 2 H+ + 2-Oxoglutarate + NADPH  (cytosol)
   Genes: QQR07692_1

2. Acetaldehyde:NAD+ oxidoreductase, EC 1.2.1.3, 1.1.1.70
   H2O + NAD + Acetaldehyde → 2 H+ + NADH + Acetate  (cytosol)
   Genes: QQR07692_1

3. 3-aminopropanal:NAD+ oxidoreductase, EC 1.2.1.3, 1.1.1.70
   2 H+ + NADH + beta-Alanine ⇌ H2O + NAD + 3-Aminopropanal  (cytosol)
   Genes: QQR07692_1

4. D-Glyceraldehyde:NAD+ oxidoreductase, EC 1.2.1.3, 1.1.1.70
   H2O + NAD + D-Glyceraldehyde → 2 H+ + NADH + Glycerate  (cytosol)
   Genes: QQR07692_1

5. 4-Aminobutyraldehyde:NAD+ oxidoreductase, EC 1.2.1.3, 1.1.1.70
   H2O + NADP + 4-Aminobutanal → 2 H+ + NADPH + GABA  (cytosol)
   Genes: QQR07692_1

6. 4-aminobutanal:NAD+ 1-oxidoreductase, EC 1.2.1.3, 1.1.1.70
   H2O + NAD + 4-Aminobutanal → 2 H+ + NADH + GABA  (cytosol)
   Genes: QQR07692_1

7. Indole-3-acetaldehyde:NAD+ oxidoreductase, EC 1.2.1.3, 1.1.1.70
   H2O + NAD + Indoleacetaldehyde ⇌ 2 H+ + NADH + Indoleacetate  (cytosol)
   Genes: QQR07692_1

8. 2-Propyn-1-al:NAD+ oxidoreductase, EC 1.2.1.3, 1.1.1.70
   H2O + NAD + 2-Propyn-1-al ⇌ 2 H+ + NADH + Propynoate  (cytosol)
   Genes: QQR07692_1

9. D-Glucuronolactone:NAD+ oxidoreductase, EC 1.2.1.3, 1.1.1.70
   2 H2O + NAD + Glucurone → 3 H+ + NADH + D-Glucarate  (cytosol)
   Genes: QQR07692_1

10. 4-Trimethylammoniobutanal:NAD+ 1-oxidoreductase, EC 1.2.1.3, 1.1.1.70
   H2O + NAD + 4-Trimethylammoniobutanal ⇌ 2 H+ + NADH + gamma-butyrobetaine  (cytosol)
   Genes: QQR07692_1

11. 3,4-Dihydroxyphenylacetaldehyde:NAD+ oxidoreductase, EC 1.2.1.3, 1.1.1.70
   H2O + NAD + Protocatechuatealdehyde ⇌ 2 H+ + NADH + Homoprotocatechuate  (cytosol)
   Genes: QQR07692_1

12. (S)-Methylmalonate semialdehyde:NAD+ oxidoreductase, EC 1.2.1.3, 1.1.1.70
   H2O + NAD + 3-Oxo-2-methylpropanoate ⇌ 2 H+ + NADH + Methylmalonate  (cytosol)
   Genes: QQR07692_1

13. Imidazole acetaldehyde:NAD+ oxidoreductase, EC 1.2.1.3, 1.1.1.70
   H2O + NAD + Imidazole acetaldehyde ⇌ 2 H+ + NADH + 4-Imidazoleacetate  (cytosol)
   Genes: QQR07692_1

14. 3alpha,7alpha-Dihydroxy-5beta-cholestan-26-al:NAD+ oxidoreductase, EC 1.2.1.3, 1.1.1.70
   H2O + NAD + 3alpha,7alpha-Dihydroxy-5beta-cholestan-26-al ⇌ 2 H+ + NADH + 3alpha,7alpha-Dihydroxy-5beta-cholestanate  (cytosol)
   Genes: QQR07692_1

15. 3,4-Dihydroxymandelaldehyde:NAD+ oxidoreductase, EC 1.2.1.3, 1.1.1.70
   H2O + NAD + 3,4-Dihydroxymandelaldehyde ⇌ 2 H+ + NADH + Dihydroxymandelic acid  (cytosol)
   Genes: QQR07692_1

16. 3-Methoxy-4-hydroxyphenylglycolaldehyde:NAD+ oxidoreductase, EC 1.2.1.3, 1.1.1.70
   H2O + NAD + 3-Methoxy-4-hydroxyphenylglycolaldehyde ⇌ 2 H+ + NADH + Vanillylmandelic acid  (cytosol)
   Genes: QQR07692_1

17. 5-Hydroxyindoleacetaldehyde:NAD+ oxidoreductase, EC 1.2.1.3, 1.1.1.70
   H2O + NAD + 5-Hydroxyindoleacetaldehyde ⇌ 2 H+ + NADH + 5-Hydroxyindoleacetate  (cytosol)
   Genes: QQR07692_1

18. N4-Acetylaminobutanal:NAD+ oxidoreductase, EC 1.2.1.3, 1.1.1.70
   H2O + NAD + N4-Acetylaminobutanal ⇌ 2 H+ + NADH + 4-Acetamidobutanoate  (cytosol)
   Genes: QQR07692_1

19. Chloroacetaldehyde:NAD+ oxidoreductase, EC 1.2.1.3, 1.1.1.70
   H2O + NAD + 2-Chloroethanal ⇌ 2 H+ + NADH + Chloroacetic acid  (cytosol)
   Genes: QQR07692_1

20. Aldehyde:NAD+ oxidoreductase, EC 1.2.1.3, 1.1.1.70
   H2O + NAD + Perillaldehyde ⇌ 2 H+ + NADH + Perillic acid  (cytosol)
   Genes: QQR07692_1

21. 1-octanal dehydrogenase (NAD+), EC 1.2.1.3, 1.1.1.70
   H2O + NAD + octanal ⇌ 2 H+ + NADH + octanoate  (cytosol)
   Genes: QQR07692_1

22. fatty aldehyde dehydrogenase, EC 1.2.1.3, 1.1.1.70
   H2O + NAD + 1-Octanal ⇌ 2 H+ + NADH + octanoate  (cytosol)
   Genes: QQR07692_1

23. aldehyde dehydrogenase, putative / antiquitin, putative, EC 1.2.1.3, 1.1.1.70
   H2O + NADP + Acetaldehyde → 2 H+ + NADPH + Acetate  (cytosol)
   Genes: QQR07692_1

24. 3-Butyn-1-al:NAD+ oxidoreductase, EC 1.2.1.3, 1.1.1.70
   H2O + NAD + 3-Butyn-1-al ⇌ 2 H+ + NADH + 3-Butynoate  (cytosol)
   Genes: QQR07692_1

25. ALDEHYDE DEHYDROGENASE, EC 1.2.1.3, 1.1.1.70
   H2O + NAD + 2-Oxopropanal → 2 H+ + Pyruvate + NADH  (cytosol)
   Genes: QQR07692_1

Subsystem: alkane oxidation